SRR9206312.asm1 (Gibbons-Lab/2021_microbiome_course_data): Nitrogen metabolism
Organism: an organism or community that the file does not name
14 reactions and 11 genes.
The model file names no subsystems; reactions are grouped by the subsystem or pathway that their identifiers have in BiGG, VMH, KEGG or MetaCyc, so a group may be only a fragment of its pathway.

reaction | equation | compartment | EC | gene rule | PMID
Agmatine deaminase | Agmatine + H2O -> N-Carbamoylputrescine + Ammonium | cytosol | 3.5.3.12 | k141_30_206 | -
N-carbamoylputrescine amidohydrolase | N-Carbamoylputrescine + 2 H2O + H+ -> Bicarbonate + Ammonium + Putrescine | cytosol | - | k141_30_205 | -
Allantoinase | Allantoin + H2O -> Allantoate + H+ | cytosol | 3.5.2.5 | k141_113_27 | -
Glycine cleavage system, cytosol | CO2 + 5,10-Methylenetetrahydrofolate + Nicotinamide adenine dinucleotide - reduced + Ammonium -> Glycine + Nicotinamide adenine dinucleotide + 5,6,7,8-Tetrahydrofolate | cytosol | 1.4.4.2, 1.8.1.4, 2.1.2.10 | k141_116_6 | -
NADH:flavorubredoxin oxidoreductase | H+ + Nicotinamide adenine dinucleotide - reduced + 2 Nitric oxide -> H2O + Nitrous oxide + Nicotinamide adenine dinucleotide | cytosol | 1.7.1.14 | k141_125_12 or (k141_125_12 and k141_91_39) | -
Nitrous oxide reductase (nadh) | H+ + Nitrous oxide + Nicotinamide adenine dinucleotide - reduced -> H2O + Nitrogen + Nicotinamide adenine dinucleotide | cytosol | 1.7.99.6 | k141_127_121 | -
Nitrite Reductase (NADPH) | 5 H+ + 3 Nicotinamide adenine dinucleotide phosphate - reduced + Nitrite -> 2 H2O + 3 Nicotinamide adenine dinucleotide phosphate + Ammonium | cytosol | 1.7.1.4 | k141_87_7 | -
Nitrite Reductase (Ubiquinole-8, periplasm) | 2 H+ [periplasm] + Nitrite [periplasm] + 3 Ubiquinol-8 [cytosol] -> 2 H2O [periplasm] + Ammonium [periplasm] + 3 Ubiquinone-8 [cytosol] | several | - | k141_46_62 | -
Nitrite Reductase (Menaquinole-8, periplasm) | 2 H+ [periplasm] + 3 Menaquinol 8 [cytosol] + Nitrite [periplasm] -> 2 H2O [periplasm] + 3 Menaquinone 8 [cytosol] + Ammonium [periplasm] | several | - | k141_46_62 | -
Nitrite reductase (NADH) | 4 H+ + 3 Nicotinamide adenine dinucleotide - reduced + Nitrite -> H2O + 3 Nicotinamide adenine dinucleotide + Ammonium hydroxide | cytosol | - | k141_87_7 | -
Nitrite reductase (NADPH) | 4 H+ + 3 Nicotinamide adenine dinucleotide phosphate - reduced + Nitrite -> H2O + 3 Nicotinamide adenine dinucleotide phosphate + Ammonium hydroxide | cytosol | 1.7.1.4 | k141_87_7 | -
Ureidoglycolate hydrolase | H2O + 2 H+ + (-)-Ureidoglycolate -> CO2 + Glyoxylate + 2 Ammonium | cytosol | 3.5.1.116, 3.5.3.19 | - | -
Glutamate dehydrogenase (NAD) | L-Glutamate + H2O + Nicotinamide adenine dinucleotide <-> 2-Oxoglutarate + 2 H+ + Nicotinamide adenine dinucleotide - reduced + Ammonia | cytosol | 1.4.1.2, 1.4.1.3, 1.4.1.4 | k141_82_10 | -
L-glutamate ferredoxin oxidoreductase | 2-Oxoglutarate + 2 Reduced ferredoxin + L-Glutamine + 2 H+ -> 2 Oxidized ferredoxin + 2 L-Glutamate | cytosol | 1.4.7.1 | k141_38_18 | -